Pathway: Pantothenate and CoA biosynthesis - Salmonella enterica subsp. enterica serovar Typhimurium var. 5- CFSAN001921
KEGG pathway setc00770
Organism: Salmonella enterica subsp. enterica serovar Typhimurium var. 5- CFSAN001921 (Prokaryotes > Bacteria > Enterobacteria > Salmonella)
The steps and any description are KEGG's general ones. This genome's genes are matched to them by orthology.
Class: Metabolism > Metabolism of cofactors and vitamins

## Pantothenate biosynthesis, valine/L-aspartate => pantothenate (module M00119, complete in this genome)
(1) L-Valine <=> 3-Methyl-2-oxobutanoic acid. L-Valine + 2-Oxoglutarate <=> 3-Methyl-2-oxobutanoic acid + L-Glutamate (R01214, EC 2.6.1.42). Catalysed by branched-chain amino acid aminotransferase: CFSAN001921_20910.
(2) 3-Methyl-2-oxobutanoic acid => 2-Dehydropantoate. 5,10-Methylenetetrahydrofolate + 3-Methyl-2-oxobutanoic acid + H2O <=> Tetrahydrofolate + 2-Dehydropantoate (R01226, EC 2.1.2.11). Catalysed by 3-methyl-2-oxobutanoate hydroxymethyltransferase: panB (CFSAN001921_16500).
(3) 2-Dehydropantoate <=> (R)-Pantoate. (R)-Pantoate + NADP+ <=> 2-Dehydropantoate + NADPH + H+ (R02472, EC 1.1.1.169). Catalysed by 2-dehydropantoate 2-reductase: CFSAN001921_14860, CFSAN001921_03910.
(4) New starting compound: L-Aspartate => beta-Alanine. L-Aspartate <=> beta-Alanine + CO2 (R00489, EC 4.1.1.11). Catalysed by aspartate 1-decarboxylase: CFSAN001921_16510.
(5) (R)-Pantoate + beta-Alanine => Pantothenate. ATP + (R)-Pantoate + beta-Alanine <=> AMP + Diphosphate + Pantothenate (R02473, EC 6.3.2.1). Catalysed by pantoate--beta-alanine ligase: panC (CFSAN001921_16505).

## Coenzyme A biosynthesis, pantothenate => CoA (module M00120, complete in this genome)
(1) Pantothenate => D-4'-Phosphopantothenate. ATP + Pantothenate <=> ADP + D-4'-Phosphopantothenate (R03018, EC 2.7.1.33). Catalysed by type I pantothenate kinase: CFSAN001921_19725.
(2) D-4'-Phosphopantothenate => (R)-4'-Phosphopantothenoyl-L-cysteine. CTP + D-4'-Phosphopantothenate + L-Cysteine <=> CMP + Diphosphate + (R)-4'-Phosphopantothenoyl-L-cysteine (R04231, EC 6.3.2.5). Catalysed by phosphopantothenoylcysteine decarboxylase / phosphopantothenate---cysteine ligase: CFSAN001921_21795.
(3) (R)-4'-Phosphopantothenoyl-L-cysteine => Pantetheine 4'-phosphate. (R)-4'-Phosphopantothenoyl-L-cysteine <=> Pantetheine 4'-phosphate + CO2 (R03269, EC 4.1.1.36). Catalysed by phosphopantothenoylcysteine decarboxylase / phosphopantothenate---cysteine ligase: CFSAN001921_21795.
(4) Pantetheine 4'-phosphate <=> Dephospho-CoA. ATP + Pantetheine 4'-phosphate <=> Diphosphate + Dephospho-CoA (R03035, EC 2.7.7.3). Catalysed by pantetheine-phosphate adenylyltransferase: coaD (CFSAN001921_21820).
(5) Dephospho-CoA => CoA. ATP + Dephospho-CoA <=> ADP + CoA (R00130, EC 2.7.1.24). Catalysed by dephospho-CoA kinase: coaE (CFSAN001921_16715).

## Further reactions
  Pantetheine 4'-phosphate <=> Dephospho-CoA. Dephospho-CoA + H2O <=> Pantetheine 4'-phosphate + AMP (R03036, EC 3.6.1.9). Catalysed by nucleoside triphosphate diphosphatase: mazG (CFSAN001921_02305).
  CoA + Apo-[acyl-carrier protein] => Acyl-carrier protein + Adenosine 3',5'-bisphosphate. CoA + Apo-[acyl-carrier protein] <=> Adenosine 3',5'-bisphosphate + Acyl-carrier protein (R01625, EC 2.7.8.7, 2.7.8.-). Catalysed by holo-[acyl-carrier protein] synthase: acpS (CFSAN001921_03890); 4'-phosphopantetheinyl transferase: CFSAN001921_22535.
  Acyl-carrier protein => Pantetheine 4'-phosphate + Apo-[acyl-carrier protein]. Acyl-carrier protein + H2O <=> Pantetheine 4'-phosphate + Apo-[acyl-carrier protein] (R01623, EC 3.1.4.14). Catalysed by acyl carrier protein phosphodiesterase: CFSAN001921_15020.
  Pyruvate => (S)-2-Acetolactate. (S)-2-Acetolactate + CO2 <=> 2 Pyruvate (R00226, EC 2.2.1.6). Catalysed by acetolactate synthase I/II/III large subunit: CFSAN001921_21460, CFSAN001921_16845, CFSAN001921_20920; acetolactate synthase I/III small subunit: CFSAN001921_21465, ilvH (CFSAN001921_16840); acetolactate synthase II small subunit: ilvM (CFSAN001921_20915).
  (S)-2-Acetolactate => (R)-2,3-Dihydroxy-3-methylbutanoate. (R)-2,3-Dihydroxy-3-methylbutanoate + NADP+ <=> (S)-2-Acetolactate + NADPH + H+ (R04439, EC 1.1.1.86). Catalysed by ketol-acid reductoisomerase: CFSAN001921_20880.
  (R)-2,3-Dihydroxy-3-methylbutanoate => 3-Methyl-2-oxobutanoic acid. (R)-2,3-Dihydroxy-3-methylbutanoate <=> 3-Methyl-2-oxobutanoic acid + H2O (R04441, EC 4.2.1.9). Catalysed by dihydroxy-acid dehydratase: CFSAN001921_22790, CFSAN001921_20905.
  5,6-Dihydrouracil <=> Uracil. 5,6-Dihydrouracil + NAD+ <=> Uracil + NADH + H+ (R00977, EC 1.3.1.1). Catalysed by dihydropyrimidine dehydrogenase (NAD+) subunit PreT: CFSAN001921_05855; dihydropyrimidine dehydrogenase (NAD+) subunit PreA: CFSAN001921_05850.
  Pantetheine => Pantetheine 4'-phosphate. ATP + Pantetheine <=> ADP + Pantetheine 4'-phosphate (R02971, EC 2.7.1.33). Catalysed by type I pantothenate kinase: CFSAN001921_19725.
  N-((R)-Pantothenoyl)-L-cysteine => (R)-4'-Phosphopantothenoyl-L-cysteine. ATP + N-((R)-Pantothenoyl)-L-cysteine <=> ADP + (R)-4'-Phosphopantothenoyl-L-cysteine (R04391, EC 2.7.1.33). Catalysed by type I pantothenate kinase: CFSAN001921_19725.

## Modules complete in this genome
  Valine/isoleucine biosynthesis, pyruvate => valine / 2-oxobutanoate => isoleucine (M00019)
  Pantothenate biosynthesis, valine/L-aspartate => pantothenate (M00119)
  Coenzyme A biosynthesis, pantothenate => CoA (M00120)
